One subsystem of output_pathwaytools_ec042 (PaulineGHG/aucomana), a genome-scale metabolic model of an organism or community that the file does not name: 4 reactions and 6 genes.

- galactarate → 5-dehydro-4-deoxy-D-glucarate + H2O in the cytosol. putative D-galactarate dehydratase/altronate hydrolase, encoded by EC042_4657.
- 5-dehydro-4-deoxy-D-glucarate ⇌ pyruvate + tartronate semialdehyde in the cytosol. 2-dehydro-3-deoxyglucarate aldolase, encoded by EC042_3416.
- tartronate semialdehyde + NAD(P)H + H+ → D-glycerate + NAD(P)+ in the cytosol. 2-hydroxy-3-oxopropionate reductase, encoded by (EC042_0553) or (EC042_3415).
- D-glycerate + ATP → H+ + 2-phospho-D-glycerate + ADP in the cytosol. glycerate kinase 1, encoded by (EC042_0557) or (EC042_3414).

Genes: EC042_4657, EC042_0557, EC042_3414, EC042_3416, EC042_0553, EC042_3415

Subsystem: D-galactarate degradation I